One subsystem of SRR9206141.asm1 (Gibbons-Lab/2021_microbiome_course_data), a genome-scale metabolic model of an organism or community that the file does not name: 4 reactions and 4 genes.
The model file names no subsystems; reactions are grouped by the subsystem or pathway that their identifiers have in BiGG, VMH, KEGG or MetaCyc, so a group may be only a fragment of its pathway.

reaction | equation | compartment | EC | gene rule | PMID
FMN reductase  NADPH dependent | FMN C17H19N4O9P + H+ + Nicotinamide adenine dinucleotide phosphate - reduced => Flavin mononucleotide reduced C17H21N4O9P + Nicotinamide adenine dinucleotide phosphate | cytosol | - | k141_77_67 | -
Menaquinol oxidase  71 protons | 2 H+ [cytosol] + Menaquinol 7 [cytosol] + 0.5 O2 [cytosol] => H2O [cytosol] + 2 H+ [extracellular space] + Menaquinone 7 [cytosol] | several | - | k141_92_72 | -
NADH dehydrogenase  Menaquinone 7  no proton | H+ + Menaquinone 7 + Nicotinamide adenine dinucleotide - reduced => Menaquinol 7 + Nicotinamide adenine dinucleotide | cytosol | - | k141_53_8 | -
Nitrate reductase | 2 H+ [cytosol] + Menaquinol 7 [cytosol] + Nitrate [cytosol] => H2O [cytosol] + 2 H+ [extracellular space] + Menaquinone 7 [cytosol] + Nitrite [cytosol] | several | - | k141_24_27 | -

Genes: k141_92_72, k141_77_67, k141_53_8, k141_24_27

Subsystem: Membrane bioenergetics